Transport in an organism or community that the file does not name (part 2 of 2)
Subsystem of SRR9220557.asm1 (Gibbons-Lab/2021_microbiome_course_data), a genome-scale metabolic model of an organism or community that the file does not name. It holds 152 reactions and 127 genes.
The model file names no subsystems; reactions are grouped by the subsystem or pathway that their identifiers have in BiGG, VMH, KEGG or MetaCyc, so a group may be only a fragment of its pathway.

79. D-mannose transport via PEP:Pyr PTS
   D-Mannose [extracellular space] + Phosphoenolpyruvate [cytosol] → D-Mannose 6-phosphate [cytosol] + Pyruvate [cytosol]
   Genes: k141_14_704 or (k141_14_507 and k141_14_704)
   MetaNetX MNXR101401

80. Melibiose transport (transport mechanism unknown - evidence from biolog data)
   Melibiose [extracellular space] ⇌ Melibiose [cytosol]

81. Melibiose transport via ABC system (import)
   ATP [cytosol] + H2O [cytosol] + Melibiose [extracellular space] → ADP [cytosol] + H+ [cytosol] + Melibiose [cytosol] + Phosphate [cytosol]
   Genes: k141_1_31
   MetaNetX MNXR138586

82. D-methionine transport via ABC system
   ATP [cytosol] + H2O [cytosol] + D-Methionine [extracellular space] → ADP [cytosol] + H+ [cytosol] + D-Methionine [cytosol] + Phosphate [cytosol]
   Genes: (k141_13_242 and k141_13_244 and k141_14_356) or (k141_13_242 and k141_14_355 and k141_14_356) or (k141_13_244 and k141_14_356 and k141_14_357) or (k141_14_266 and k141_14_362 and k141_14_389)
   Rhea 29767, 29768; MetaNetX MNXR101472

83. L methionine R oxide transport via ABC system
   ATP [cytosol] + H2O [cytosol] + L methionine R oxide [extracellular space] → ADP [cytosol] + H+ [cytosol] + L methionine R oxide [cytosol] + Phosphate [cytosol]
   Genes: (k141_13_242 and k141_13_244 and k141_14_356) or (k141_14_266 and k141_14_362 and k141_14_389)
   MetaNetX MNXR101487

84. L methionine S oxide transport via ABC system
   ATP [cytosol] + H2O [cytosol] + L Methionine S oxide [extracellular space] → ADP [cytosol] + H+ [cytosol] + L Methionine S oxide [cytosol] + Phosphate [cytosol]
   Genes: (k141_13_242 and k141_13_244 and k141_14_356) or (k141_14_266 and k141_14_362 and k141_14_389)
   MetaNetX MNXR101482

85. L-methionine transport via ABC system
   ATP [cytosol] + H2O [cytosol] + L-Methionine [extracellular space] → ADP [cytosol] + H+ [cytosol] + L-Methionine [cytosol] + Phosphate [cytosol]
   Genes: k141_14_267 or k141_14_268 or k141_14_33 or k141_14_388 or (k141_13_242 and k141_13_244) or (k141_13_244 and k141_14_357) or (k141_13_242 and k141_13_244 and k141_14_356) or (k141_13_242 and k141_14_355 and k141_14_356) or (k141_13_244 and k141_14_356 and k141_14_357) or (k141_14_266 and k141_14_362 and k141_14_389)
   Rhea 29779, 29780; MetaNetX MNXR101489

86. Mannitol transport via PEP:Pyr PTS
   D-Mannitol [extracellular space] + Phosphoenolpyruvate [cytosol] → D-Mannitol 1-phosphate [cytosol] + Pyruvate [cytosol]
   Genes: k141_14_704
   MetaNetX MNXR101677

87. Methanesulfonate transport via ABC system
   ATP [cytosol] + H2O [cytosol] + Methanesulfonate [extracellular space] → ADP [cytosol] + H+ [cytosol] + Methanesulfonate [cytosol] + Phosphate [cytosol]
   Genes: k141_14_440
   MetaNetX MNXR101741

88. Sodium proton antiporter (H:NA is 2)
   2 H+ [extracellular space] + Sodium [cytosol] → 2 H+ [cytosol] + Sodium [extracellular space]
   Genes: k141_14_811 or (k141_14_222 and k141_14_811)
   Rhea 29251, 29252; MetaNetX MNXR101915

89. Nickel transport via ABC system, EC 3.6.3.24
   ATP [cytosol] + H2O [cytosol] + Nickel [extracellular space] → ADP [cytosol] + H+ [cytosol] + Nickel [cytosol] + Phosphate [cytosol]
   Genes: k141_13_338 or k141_14_356 or (k141_13_306 and k141_13_307 and k141_14_380) or (k141_14_377 and k141_14_379 and k141_14_380)
   Rhea 15557, 15558; MetaNetX MNXR101959

90. L phenylalanine reversible transport via proton symport
   H+ [extracellular space] + L-Phenylalanine [extracellular space] → H+ [cytosol] + L-Phenylalanine [cytosol]
   Genes: k141_14_837 or (k141_14_581 and k141_14_813)
   Rhea 28923, 28924; MetaNetX MNXR102635

91. Phosphate transport via ABC system, EC 3.6.3.27
   ATP [cytosol] + H2O [cytosol] + Phosphate [extracellular space] → ADP [cytosol] + H+ [cytosol] + 2 Phosphate [cytosol]
   Genes: k141_14_597 or k141_14_598 or k141_14_599 or (k141_14_597 and k141_14_598) or (k141_14_597 and k141_14_599) or (k141_14_597 and k141_14_598 and k141_14_599) or (k141_14_597 and k141_14_598 and k141_14_600) or (k141_14_597 and k141_14_598 and k141_14_599 and k141_14_600)
   Rhea 24440, 24441; MetaNetX MNXR102870

92. Propanoyl phosphate transport (transport mechanism unknown - evidence from biolog data)
   Propanoyl phosphate [extracellular space] ⇌ Propanoyl phosphate [cytosol]

93. Diphosphate transport in via ABC system
   ATP [cytosol] + H2O [cytosol] + Diphosphate [extracellular space] → ADP [cytosol] + H+ [cytosol] + Phosphate [cytosol] + Diphosphate [cytosol]
   Genes: k141_14_597
   MetaNetX MNXR103111

94. Tripeptide Opp3 transport
   ATP [cytosol] + H2O [cytosol] + Proline-histidine-glutamine tripeptide [extracellular space] → ADP [cytosol] + H+ [cytosol] + Phosphate [cytosol] + Proline-histidine-glutamine tripeptide [cytosol]
   Genes: k141_13_305 and k141_13_306 and k141_13_307 and k141_14_376

95. L-proline transport via ABC system
   ATP [cytosol] + H2O [cytosol] + L-Proline [extracellular space] → ADP [cytosol] + H+ [cytosol] + Phosphate [cytosol] + L-Proline [cytosol]
   Genes: k141_13_408 or k141_14_267 or k141_14_268 or k141_14_33 or k141_14_388 or (k141_13_209 and k141_13_244) or (k141_13_243 and k141_13_244)
   Rhea 29815, 29816; MetaNetX MNXR103210

96. Putrescine transport via ABC system, EC 3.6.3.31
   ATP [cytosol] + H2O [cytosol] + Putrescine [extracellular space] → ADP [cytosol] + H+ [cytosol] + Phosphate [cytosol] + Putrescine [cytosol]
   Genes: k141_12_173 or k141_14_104 or k141_14_396 or k141_14_789 or (k141_12_42 and k141_14_237) or (k141_12_43 and k141_6_19) or (k141_14_396 and k141_14_764)
   Rhea 29995, 29996; MetaNetX MNXR103338

97. Agmatine/putrescine antiporter (periplasm)
   Agmatine [periplasm] + Putrescine [cytosol] ⇌ Agmatine [cytosol] + Putrescine [periplasm]
   Genes: k141_14_813
   MetaNetX MNXR95553

98. Riboflavin transport in via proton symport
   H+ [extracellular space] + Riboflavin C17H20N4O6 [extracellular space] → H+ [cytosol] + Riboflavin C17H20N4O6 [cytosol]
   Genes: k141_13_215 and k141_14_237
   MetaNetX MNXR104030

99. L-Rhamnose transport (transport mechanism unknown - evidence from biolog data)
   L-Rhamnose [extracellular space] ⇌ L-Rhamnose [cytosol]

100. L-rhamnose transport (ATP-dependent)
   ATP [cytosol] + H2O [cytosol] + L-Rhamnose [extracellular space] → ADP [cytosol] + H+ [cytosol] + Phosphate [cytosol] + L-Rhamnose [cytosol]
   Genes: k141_13_305 and k141_13_306 and k141_13_336 and k141_7_2
   MetaNetX MNXR104040

101. Tripeptide transport
   ATP [cytosol] + H2O [cytosol] + Serine-glutamine-glycine tripeptide [extracellular space] → ADP [cytosol] + H+ [cytosol] + Phosphate [cytosol] + Serine-glutamine-glycine tripeptide [cytosol]
   Genes: k141_13_305 and k141_13_306 and k141_13_307 and k141_14_376

102. L-serine transport via ABC system (periplasm)
   ATP [cytosol] + H2O [cytosol] + L-Serine [periplasm] → ADP [cytosol] + H+ [cytosol] + Phosphate [cytosol] + L-Serine [cytosol]
   Genes: k141_14_411 and k141_14_412 and k141_14_413 and k141_14_414
   MetaNetX MNXR104351

103. L serine reversible transport via proton symport
   H+ [extracellular space] + L-Serine [extracellular space] → H+ [cytosol] + L-Serine [cytosol]
   Genes: k141_14_805 or k141_14_813 or k141_14_837
   Rhea 28887, 28888; MetaNetX MNXR104352

104. SKMt2
   H+ [extracellular space] + Shikimate [extracellular space] → H+ [cytosol] + Shikimate [cytosol]
   Genes: k141_14_820
   Rhea 28971, 28972; MetaNetX MNXR104393

105. Siderophore Mediated Iron Acquisition: Staphyloferrin B transport via ABC
   ATP [cytosol] + H2O [cytosol] + Iron bound extracellular staphyloferrin A [extracellular space] → ADP [cytosol] + Fe2+ [cytosol] + H+ [cytosol] + Phosphate [cytosol] + Staphyloferrin A [cytosol]
   Genes: k141_14_155

106. Siderophore Mediated Iron Acquisition: Staphyloferrin A export
   ATP [cytosol] + H2O [cytosol] + Staphyloferrin A [cytosol] → ADP [cytosol] + H+ [cytosol] + Phosphate [cytosol] + Staphyloferrin A [extracellular space]
   Genes: k141_14_155

107. Spermidine transport via ABC system, EC 3.6.3.31
   ATP [cytosol] + H2O [cytosol] + Spermidine [extracellular space] → ADP [cytosol] + H+ [cytosol] + Phosphate [cytosol] + Spermidine [cytosol]
   Genes: k141_12_173 or k141_14_396 or k141_14_764 or (k141_12_42 and k141_14_237) or (k141_12_43 and k141_6_19)
   Rhea 29999, 30000; MetaNetX MNXR104494

108. Sucrose ABC transporter (periplasm)
   ATP [cytosol] + H2O [cytosol] + Sucrose [periplasm] → ADP [cytosol] + H+ [cytosol] + Phosphate [cytosol] + Sucrose [cytosol]
   Genes: k141_12_37 and k141_14_764 and k141_6_9
   MetaNetX MNXR104639

109. Sucrose transport via PEP:Pyr PTS
   Phosphoenolpyruvate [cytosol] + Sucrose [extracellular space] → Pyruvate [cytosol] + Sucrose 6-phosphate [cytosol]
   Genes: k141_14_507 or k141_14_704 or (k141_14_507 and k141_14_704)
   MetaNetX MNXR104643

110. Sulfate transport via ABC system, EC 3.6.3.25
   ATP [cytosol] + H2O [cytosol] + Sulfate [extracellular space] → ADP [cytosol] + H+ [cytosol] + Phosphate [cytosol] + Sulfate [cytosol]
   Genes: k141_13_369 or k141_14_33 or k141_8_12
   Rhea 10192, 10193; MetaNetX MNXR104655

111. Sulfur diffusion
   Sulfur [extracellular space] ⇌ Sulfur [cytosol]
   Genes: none (spontaneous)
   MetaNetX MNXR138845

112. Tartrate/succinate antiporter
   Succinate [cytosol] + L-tartrate [extracellular space] ⇌ Succinate [extracellular space] + L-tartrate [cytosol]
   Rhea 29259, 29260; MetaNetX MNXR104723

113. Thiamine transport via ABC system
   ATP [cytosol] + H2O [cytosol] + Thiamin [extracellular space] → ADP [cytosol] + H+ [cytosol] + Phosphate [cytosol] + Thiamin [cytosol]
   Genes: k141_13_202 and k141_13_203
   MetaNetX MNXR138862

114. L threonine reversible transport via proton symport
   H+ [extracellular space] + L-Threonine [extracellular space] → H+ [cytosol] + L-Threonine [cytosol]
   Genes: k141_14_837
   Rhea 28883, 28884; MetaNetX MNXR104850

115. Trehalose  transport via ABC system
   ATP [cytosol] + H2O [cytosol] + Trehalose [extracellular space] → ADP [cytosol] + H+ [cytosol] + Phosphate [cytosol] + Trehalose [cytosol]
   Genes: k141_9_8 or (k141_14_735 and k141_14_765 and k141_6_9)
   MetaNetX MNXR104930

116. Trehalose transport via PEP:Pyr PTS, EC 2.7.1.69
   Phosphoenolpyruvate [cytosol] + Trehalose [extracellular space] → Pyruvate [cytosol] + Alpha,alpha'-Trehalose 6-phosphate [cytosol]
   Genes: k141_14_704 or (k141_14_507 and k141_14_704)
   MetaNetX MNXR104931

117. L tryptophan reversible transport via proton symport
   H+ [extracellular space] + L-Tryptophan [extracellular space] → H+ [cytosol] + L-Tryptophan [cytosol]
   Genes: k141_14_813 or k141_14_837
   Rhea 28879, 28880; MetaNetX MNXR104950

118. Thiosulfate transport via ABC system, EC 3.6.3.25
   ATP [cytosol] + H2O [cytosol] + Thiosulfate [extracellular space] → ADP [cytosol] + H+ [cytosol] + Phosphate [cytosol] + Thiosulfate [cytosol]
   Genes: k141_8_12
   Rhea 29871, 29872; MetaNetX MNXR104964

119. Trithionate transport
   Trithionate [extracellular space] → Trithionate [periplasm]
   MetaNetX MNXR104975

120. L tyrosine reversible transport via proton symport
   H+ [extracellular space] + L-Tyrosine [extracellular space] → H+ [cytosol] + L-Tyrosine [cytosol]
   Genes: k141_14_813 or k141_14_837
   Rhea 28875, 28876; MetaNetX MNXR105003

121. Urate permease
   H+ [extracellular space] + Urate [extracellular space] → H+ [cytosol] + Urate [cytosol]
   Genes: k141_14_127 or k141_14_61
   MetaNetX MNXR105146

122. Uracil transport in via proton symport
   H+ [extracellular space] + Uracil [extracellular space] → H+ [cytosol] + Uracil [cytosol]
   Genes: k141_14_207 or k141_14_61
   Rhea 29239, 29240; MetaNetX MNXR105148

123. L-valine transport via ABC system
   ATP [cytosol] + H2O [cytosol] + L-Valine [extracellular space] → ADP [cytosol] + H+ [cytosol] + Phosphate [cytosol] + L-Valine [cytosol]
   Genes: k141_14_267 or k141_14_268 or k141_14_33 or k141_14_388 or (k141_14_411 and k141_14_412 and k141_14_413 and k141_14_414)
   Rhea 29803, 29804; MetaNetX MNXR105187

124. L valine reversible transport via proton symport
   H+ [extracellular space] + L-Valine [extracellular space] → H+ [cytosol] + L-Valine [cytosol]
   Genes: k141_14_191 or k141_14_369 or (k141_14_190 and k141_14_191)
   MetaNetX MNXR105188

125. Xanthine transport in via proton symport
   H+ [extracellular space] + Xanthine [extracellular space] → H+ [cytosol] + Xanthine [cytosol]
   Genes: k141_14_127
   Rhea 29663, 29664; MetaNetX MNXR105227

126. Xylotriose ABC transport
   ATP [cytosol] + H2O [cytosol] + Xylotriose [extracellular space] → ADP [cytosol] + H+ [cytosol] + Phosphate [cytosol] + Xylotriose [cytosol]
   Genes: k141_14_122 and k141_14_575 and k141_14_577 and k141_14_578
   MetaNetX MNXR105250

127. Oligo-xylan ABC transport
   ATP [cytosol] + H2O [cytosol] + Xylan (4 backbone units, 1 glcur side chain) [extracellular space] → ADP [cytosol] + H+ [cytosol] + Phosphate [cytosol] + Xylan (4 backbone units, 1 glcur side chain) [cytosol]
   Genes: (k141_13_305 and k141_13_306 and k141_13_336 and k141_14_380) or (k141_14_122 and k141_14_575 and k141_14_577 and k141_14_578)
   MetaNetX MNXR105251

128. Xylobiose ABC transport
   ATP [cytosol] + H2O [cytosol] + Xylobiose [extracellular space] → ADP [cytosol] + H+ [cytosol] + Phosphate [cytosol] + Xylobiose [cytosol]
   Genes: k141_14_122 and k141_14_575 and k141_14_577 and k141_14_578
   MetaNetX MNXR105252

129. D-xylose transport via ABC system
   ATP [cytosol] + H2O [cytosol] + D-Xylose [extracellular space] → ADP [cytosol] + H+ [cytosol] + Phosphate [cytosol] + D-Xylose [cytosol]
   Genes: k141_14_255 or (k141_13_305 and k141_13_306 and k141_13_336 and k141_14_380) or (k141_14_122 and k141_14_575 and k141_14_577 and k141_14_578)
   Rhea 29899, 29900; MetaNetX MNXR105268

130. D-xylose transport in via proton symport
   H+ [extracellular space] + D-Xylose [extracellular space] → H+ [cytosol] + D-Xylose [cytosol]
   Genes: k141_12_37
   Rhea 28959, 28960; MetaNetX MNXR105271

131. Facilitated diffusion
   Folate [extracellular space] → Folate [cytosol]
   Genes: k141_13_215 and k141_14_237
   MetaNetX MNXR105408

132. Acetoin transport via ABC system
   R Acetoin [extracellular space] + ATP [cytosol] + H2O [cytosol] → R Acetoin [cytosol] + ADP [cytosol] + H+ [cytosol] + Phosphate [cytosol]
   Genes: k141_14_234 or (k141_13_164 and k141_14_345 and k141_14_347)
   MetaNetX MNXR95424

133. Acetoin efflux  via ABC system
   R Acetoin [cytosol] + ATP [cytosol] + H2O [cytosol] → R Acetoin [extracellular space] + ADP [cytosol] + H+ [cytosol] + Phosphate [cytosol]
   Genes: k141_13_164 and k141_14_345 and k141_14_347
   MetaNetX MNXR95425

134. Cadminum transport out via antiport
   Cadmium [cytosol] + H+ [extracellular space] + Potassium [extracellular space] → Cadmium [extracellular space] + H+ [cytosol] + Potassium [cytosol]
   Genes: k141_13_361
   MetaNetX MNXR96498

135. Potassium transport via uniport (facilitated diffusion)
   Potassium [extracellular space] ⇌ Potassium [cytosol]
   Genes: k141_13_170
   Rhea 29463, 29464; MetaNetX MNXR100950

136. Ammonium transport out via K+ antiport
   Potassium [cytosol] + Ammonium [extracellular space] → Potassium [extracellular space] + Ammonium [cytosol]
   Genes: k141_14_776
   MetaNetX MNXR101952

137. Zinc transport out via antiport
   H+ [extracellular space] + Potassium [extracellular space] + Zinc [cytosol] → H+ [cytosol] + Potassium [cytosol] + Zinc [extracellular space]
   Genes: k141_13_361
   MetaNetX MNXR105279

138. Zinc transport via ABC system, EC 3.6.3.5
   ATP [cytosol] + H2O [cytosol] + Zinc [extracellular space] → ADP [cytosol] + H+ [cytosol] + Phosphate [cytosol] + Zinc [cytosol]
   Genes: k141_12_173 or k141_14_155 or k141_14_56 or k141_14_839 or (k141_14_155 and k141_14_156) or (k141_14_377 and k141_14_379 and k141_14_380)
   Rhea 29795, 29796; MetaNetX MNXR105281

139. Cobalt (Co+2) transport via diffusion (extracellular to cytoplasm)
   Co2+ [cytosol] ⇌ Co2+ [extracellular space]
   Genes: k141_13_37
   Rhea 28578, 28579; MetaNetX MNXR96821

140. Cobalt transport via ABC system
   ATP [cytosol] + Co2+ [extracellular space] + H2O [cytosol] → ADP [cytosol] + Co2+ [cytosol] + H+ [cytosol] + Phosphate [cytosol]
   Genes: k141_13_215 or k141_14_237 or (k141_13_215 and k141_14_237) or (k141_14_377 and k141_14_379 and k141_14_380)
   Rhea 32779, 32780; MetaNetX MNXR96862

141. Copper transport via ABC system, EC 3.6.3.4
   ATP [cytosol] + Copper [extracellular space] + H2O [cytosol] → ADP [cytosol] + Copper [cytosol] + H+ [cytosol] + Phosphate [cytosol]
   Genes: k141_2_22
   Rhea 10376, 10377; MetaNetX MNXR96952

142. Copper export via ATPase, EC 3.6.3.4
   ATP [cytosol] + Copper [cytosol] + H2O [cytosol] → ADP [cytosol] + Copper [extracellular space] + H+ [cytosol] + Phosphate [cytosol]
   Genes: k141_2_22
   Rhea 10376, 10377; MetaNetX MNXR96950

143. Magnesium transport via ABC system, EC 3.6.3.2
   ATP [cytosol] + H2O [cytosol] + Magnesium [extracellular space] → ADP [cytosol] + H+ [cytosol] + Magnesium [cytosol] + Phosphate [cytosol]
   Genes: k141_13_299 or k141_13_37
   Rhea 10260, 10261; MetaNetX MNXR101505

144. Magnesium transport in/out via permease (no H+)
   Magnesium [cytosol] ⇌ Magnesium [extracellular space]
   Genes: k141_13_37
   Rhea 29827, 29828; MetaNetX MNXR101507

145. Manganese transport via ABC system, EC 3.6.3.35
   ATP [cytosol] + H2O [cytosol] + Manganese [extracellular space] → ADP [cytosol] + H+ [cytosol] + Manganese [cytosol] + Phosphate [cytosol]
   Genes: k141_12_173 or k141_13_71 or k141_14_156 or (k141_14_154 and k141_14_155)
   Rhea 17365, 17366; MetaNetX MNXR101680

146. T0034b, EC 3.6.3.35
   ATP [cytosol] + H2O [cytosol] + Manganese [cytosol] → ADP [cytosol] + H+ [cytosol] + Manganese [extracellular space] + Phosphate [cytosol]
   Genes: k141_14_156

147. Manganese transport in via proton symport
   H+ [extracellular space] + Manganese [extracellular space] → H+ [cytosol] + Manganese [cytosol]
   Genes: k141_12_85
   Rhea 29007, 29008; MetaNetX MNXR101681

148. Mn2t
   2 H+ [extracellular space] + Manganese [cytosol] → 2 H+ [cytosol] + Manganese [extracellular space]
   Genes: k141_12_85

149. Molybdate transport via ABC system, EC 3.6.3.29
   ATP [cytosol] + H2O [cytosol] + Molybdate [extracellular space] → ADP [cytosol] + H+ [cytosol] + Molybdate [cytosol] + Phosphate [cytosol]
   Genes: k141_12_36 or k141_1_3 or (k141_14_425 and k141_14_641)
   Rhea 22020, 22021; MetaNetX MNXR101689

150. T06232b, EC 3.6.3.29
   ATP [cytosol] + H2O [cytosol] + Molybdate [cytosol] → ADP [cytosol] + H+ [cytosol] + Molybdate [extracellular space] + Phosphate [cytosol]
   Genes: k141_14_425 and k141_14_641

151. D-ribose transport via ABC system, EC 3.6.3.17
   ATP [cytosol] + H2O [cytosol] + D-Ribose [extracellular space] → ADP [cytosol] + H+ [cytosol] + Phosphate [cytosol] + D-Ribose [cytosol]
   Genes: (k141_12_36 and k141_12_37) or (k141_14_253 and k141_14_255) or (k141_14_254 and k141_14_255) or (k141_12_36 and k141_1_20 and k141_6_9) or (k141_14_253 and k141_14_255 and k141_14_256) or (k141_14_254 and k141_14_255 and k141_14_256) or (k141_14_735 and k141_14_765 and k141_6_9)
   Rhea 29903, 29904; MetaNetX MNXR104034

152. D ribose transport out via ABC system
   ATP [cytosol] + H2O [cytosol] + D-Ribose [cytosol] → ADP [cytosol] + H+ [cytosol] + Phosphate [cytosol] + D-Ribose [extracellular space]
   Genes: k141_14_253 and k141_14_255 and k141_14_256
   Rhea 29903, 29904; MetaNetX MNXR104035